Organism: Rattus norvegicus
Category: Metabolic

## Description
A triglyceride (TG, triacylglycerol, TAG, or triacylglyceride) is an ester derived from glycerol and three fatty acids. Triglycerides are the main constituents of body fat in humans and other animals, as well as vegetable fat. They are also present in the blood to enable the bidirectional transference of adipose fat and blood glucose from the liver, and are a major component of human skin oils (Wikipedia). De novo biosynthesis of triglycerides is also known as the phosphatidic acid pathway, and it is mainly associated with the liver and adipose tissue. All membrane-localized enzymes are coloured dark green in the image. First, dihydroxyacetone phosphate (or glycerone phosphate) from glycolysis is used by the cytosolic enzyme glycerol-3-phosphate dehydrogenase [NAD(+)] to synthesize sn-glycerol 3-phosphate. Second, the mitochondrial outer membrane enzyme glycerol-3-phosphate acyltransferase esterifies an acyl-group to the sn-1 position of sn-glycerol 3-phosphate to form 1-acyl-sn-glycerol 3-phosphate (lysophosphatidic acid or LPA). The next three steps are localized to the endoplasmic reticulum membrane. The enzyme 1-acyl-sn-glycerol-3-phosphate acyltransferase converts LPA into phosphatidic acid (1,2-diacyl-sn-glycerol 3-phosphate) by esterifying an acyl-group to the sn-2 position of the glycerol backbone. Next, magnesium-dependent phosphatidate phosphatase catalyzes the conversion of phosphatidic acid into diacylglycerol. Last, the enzyme diacylglycerol O-acyltransferase synthesizes triacylglycerol from diacylglycerol and a fatty acyl-CoA.

## Reactions
1. NADH + Dihydroxyacetone phosphate + Hydrogen Ion => NAD + Glycerol 3-phosphate; catalyst: Glycerol-3-phosphate dehydrogenase [NAD(+)], cytoplasmic (Gpd1l)
2. Glycerol 3-phosphate + Stearidonoyl-CoA => Coenzyme A + LPA(18:4(6Z,9Z,12Z,15Z)/0:0); catalyst: Glycerol-3-phosphate acyltransferase 2, mitochondrial (Gpat2)
3. Transport: LPA(18:4(6Z,9Z,12Z,15Z)/0:0) [Mitochondrial Outer Membrane] => LPA(18:4(6Z,9Z,12Z,15Z)/0:0) [Endoplasmic Reticulum Membrane]
4. Dihomo-gamma-Linolenoyl-CoA + LPA(18:4(6Z,9Z,12Z,15Z)/0:0) => Coenzyme A + PA(18:4(6Z,9Z,12Z,15Z)/20:3(8Z,11Z,14Z)); catalyst: 1-acylglycerol-3-phosphate O-acyltransferase 1
5. Water + PA(18:4(6Z,9Z,12Z,15Z)/20:3(8Z,11Z,14Z)) => DG(18:4(6Z,9Z,12Z,15Z)/20:3(8Z,11Z,14Z)/0:0) + Phosphate; catalyst: Lipin 2
6. DG(18:4(6Z,9Z,12Z,15Z)/20:3(8Z,11Z,14Z)/0:0) + Docosadienoyl-CoA => Coenzyme A + TG(18:4(6Z,9Z,12Z,15Z)/20:3(8Z,11Z,14Z)/22:2(13Z,16Z)); catalyst: Diacylglycerol O-acyltransferase (Dgat1)

## Linked pathways
Glycolysis via Dihydroxyacetone phosphate

## Proteins
Glycerol-3-phosphate dehydrogenase [NAD(+)] (Gpd1l, D3ZAP9); Glycerol-3-phosphate acyltransferase 2, mitochondrial (Gpat2, D3ZI76); 1-acylglycerol-3-phosphate O-acyltransferase 1; Lipin 2; Diacylglycerol O-acyltransferase 1 (Dgat1, Q9ERM3)

## Metabolites
Coenzyme A; DG(18:4(6Z,9Z,12Z,15Z)/20:3(8Z,11Z,14Z)/0:0); Dihomo-gamma-Linolenoyl-CoA; Dihydroxyacetone phosphate; Docosadienoyl-CoA; Glycerol 3-phosphate; Hydrogen Ion; LPA(18:4(6Z,9Z,12Z,15Z)/0:0); NAD; NADH; PA(18:4(6Z,9Z,12Z,15Z)/20:3(8Z,11Z,14Z)); Phosphate; Stearidonoyl-CoA; TG(18:4(6Z,9Z,12Z,15Z)/20:3(8Z,11Z,14Z)/22:2(13Z,16Z)); Water

Pathway: De Novo Triacylglycerol Biosynthesis TG(18:4(6Z,9Z,12Z,15Z)/20:3(8Z,11Z,14Z)/22:2(13Z,16Z)) (SMP0091371, PW092391)